One subsystem of 370_genome (pavan-kumar-s/community_modelling), a genome-scale metabolic model of an organism or community that the file does not name: 3 reactions and 2 genes.

- PRPP + Adenine -> H+ + AMP + PPi in the cytosol. AMP:diphosphate phospho-D-ribosyltransferase (EC 2.4.2.7), encoded by NODE_1_835570_834992.
- PRPP + Guanine -> H+ + PPi + GMP in the cytosol. GMP:diphosphate 5-phospho-alpha-D-ribosyltransferase (EC 2.4.2.22), encoded by NODE_1_507183_506605 or NODE_1_835570_834992.
- PRPP + XAN -> H+ + PPi + XMP in the cytosol. XMP:pyrophosphate phosphoribosyltransferase (EC 2.4.2.22), encoded by NODE_1_507183_506605.

Genes: NODE_1_835570_834992, NODE_1_507183_506605

Subsystem: guanine and guanosine salvage